One subsystem of Rectum.out.p_ctg.gfa.seq.fa.len.linear.fa.bin.313 (ParkinsonLab/ChickenGIT_modeling), a genome-scale metabolic model of an organism or community that the file does not name: 4 reactions and 3 genes.

1. (2R,3S)-3-methylmalate:NAD+ oxidoreductase, EC 1.1.1.85
   NAD + D-erythro-3-Methylmalate -> CO2 + NADH + 2-Oxobutyrate  (cytosol)
   Genes: Rectum_out_p_ctg_gfa_seq_fa_len_linear_f_590067_591050
   KEGG R00994; MetaNetX MNXR106779

2. Glycerol:NAD+ oxidoreductase, EC 1.1.1.21, 1.1.1.139
   NAD + Glycerol <-> H+ + NADH + D-Glyceraldehyde  (cytosol)
   Genes: Rectum_out_p_ctg_gfa_seq_fa_len_linear_f_1637732_1636659 or Rectum_out_p_ctg_gfa_seq_fa_len_linear_f_748778_749932
   KEGG R01036; MetaNetX MNXR95709

3. 3-Isopropylmalate:NAD+ oxidoreductase, EC 1.1.1.85
   NAD + 3-Isopropylmalate <-> H+ + NADH + 2-isopropyl-3-oxosuccinate  (cytosol)
   Genes: Rectum_out_p_ctg_gfa_seq_fa_len_linear_f_590067_591050
   KEGG R04426; MetaNetX MNXR100878

4. 3-isopropylmalate dehydrogenase, EC 1.1.1.85
   NAD + 3-Isopropylmalate -> CO2 + NADH + 4MOP  (cytosol)
   Genes: Rectum_out_p_ctg_gfa_seq_fa_len_linear_f_590067_591050
   KEGG R10052; MetaNetX MNXR113436

Genes: Rectum_out_p_ctg_gfa_seq_fa_len_linear_f_590067_591050, Rectum_out_p_ctg_gfa_seq_fa_len_linear_f_1637732_1636659, Rectum_out_p_ctg_gfa_seq_fa_len_linear_f_748778_749932

Subsystem: 3-methylbutanol biosynthesis (engineered)